Cysteine Metabolism in an organism or community that the file does not name
Subsystem of SRR9206178.asm1 (Gibbons-Lab/2021_microbiome_course_data), a genome-scale metabolic model of an organism or community that the file does not name. It holds 16 reactions and 24 genes.
The model file names no subsystems; reactions are grouped by the subsystem or pathway that their identifiers have in BiGG, VMH, KEGG or MetaCyc, so a group may be only a fragment of its pathway.

1. 3-sulfino-alanine transaminase (irreversible), EC 2.6.1.1
   3-Sulfino-L-alanine + 2-Oxoglutarate + H+ <-> 3-Sulfinopyruvate + L-Glutamate  (cytosol)
   Genes: k141_13_393 or k141_51_38

2. Alanyl aminopeptidase (cys-gly), EC 3.4.11.1, 3.4.11.2, 3.4.11.23, 3.4.13.-, 3.4.13.18
   Cys Gly + H2O -> L-Cysteine + Glycine  (cytosol)
   Genes: k141_30_316 or k141_32_109 or k141_32_5 or k141_58_181 or (k141_17_179 and k141_57_107)

3. Cysteine Desulfhydrase, EC 4.4.1.1, 4.4.1.28, 4.4.1.8
   L-Cysteine + H2O -> Hydrogen sulfide + Ammonium + Pyruvate  (cytosol)
   Genes: k141_17_625 or k141_29_115

4. Cysteine synthase, EC 2.5.1.47, 2.5.1.65
   O-Acetyl-L-serine + Hydrogen sulfide -> Acetate + L-Cysteine + H+  (cytosol)
   Genes: k141_29_115 or k141_33_78 or k141_4_88

5. Cysteine transaminase, EC 2.6.1.1, 2.6.1.3
   2-Oxoglutarate + L-Cysteine -> L-Glutamate + Mercaptopyruvate  (cytosol)
   Genes: k141_13_393 or k141_51_38

6. Cysteine synthase, EC 2.5.1.47, 2.5.1.65
   O-Acetyl-L-serine + Hydrogen sulfide -> Acetate + L-Cysteine + H+  (cytosol)
   Genes: k141_4_88

7. ASPA2
   3-Sulfino-L-alanine + 2-Oxoglutarate + H+ -> 3-Sulfinopyruvate + L-Glutamate  (cytosol)
   Genes: k141_13_393

8. Sulfate adenyltransferase, EC 2.7.7.4
   ATP + GTP + H2O + Sulfate -> Adenosine 5'-phosphosulfate + GDP + Phosphate + Diphosphate  (cytosol)
   Genes: k141_51_105 and k141_51_106

9. Adenylyl-sulfate kinase, EC 2.7.1.25
   Adenosine 5'-phosphosulfate + ATP -> ADP + H+ + 3'-Phosphoadenylyl sulfate  (cytosol)
   Genes: k141_51_104 or k141_51_106 or (k141_51_105 and k141_51_106)

10. Phosphoadenylyl-sulfate reductase (thioredoxin), EC 1.8.4.8
   3'-Phosphoadenylyl sulfate + Reduced thioredoxin -> 2 H+ + Adenosine 3',5'-bisphosphate + Sulfite + Oxidized thioredoxin  (cytosol)
   Genes: k141_17_580 or k141_30_249 or k141_32_43

11. 3',5'-bisphosphate nucleotidase, EC 3.1.3.7, 3.1.3.97
   H2O + Adenosine 3',5'-bisphosphate -> AMP + Phosphate  (cytosol)
   Genes: k141_51_102

12. Sulfite reductase (NADPH2), EC 1.8.1.2
   5 H+ + 3 NADPH + Sulfite -> 3 H2O + Hydrogen sulfide + 3 NADP+  (cytosol)
   Genes: k141_30_405 or k141_4_108

13. Serine O-acetyltransferase, EC 2.3.1.30
   Acetyl-CoA + L-Serine <-> O-Acetyl-L-serine + CoA  (cytosol)
   Genes: k141_32_142 or k141_9_22

14. Cysteine synthase  Thiosulfate, EC 2.5.1.47, 2.5.1.49, 4.2.99.8
   O-Acetyl-L-serine + Reduced thioredoxin + Thiosulfate -> Acetate + L-Cysteine + H+ + Sulfite + Oxidized thioredoxin  (cytosol)
   Genes: k141_29_115 or k141_4_88

15. O-acetyl-L-serine sulfhydrylase, EC 2.5.1.47
   O-Acetyl-L-serine + Thiosulfate -> Acetate + S-Sulfo-L-cysteine  (cytosol)
   Genes: k141_4_88 or k141_58_101

16. S-sulfo-L-cysteine sulfite lyase
   2 Reduced glutathione + S-Sulfo-L-cysteine -> L-Cysteine + Oxidized glutathione + H+ + Sulfite  (cytosol)